lipid remodeling, cold stress in an organism or community that the file does not name (part 3 of 3)
Subsystem of Model Exported from COBRA Toolbox (emilpaulitz/PCM), a genome-scale metabolic model of an organism or community that the file does not name. It holds 306 reactions and 2 genes.

208. phytyl ester synthase (PES_pg67_EXP_2), EC 2.3.1.-
   [FA0705] CoA 16:3(7Z,10Z,13Z) [(7Z,10Z,13Z)-Hexadecatrienoyl-CoA] [chloroplastMembrane] + [GL0201] DG(18:1(9Z)/16:2(7Z,10Z)), prokaryotic [chloroplastMembrane] + 0.462339 prot_G00950 [chloroplast] -> CoA [chloroplast] + [GL0301] TG(16:2(7Z,10Z)_16:3(7Z,10Z,13Z)_18:1(9Z)) [plastoglobuli]
   Genes: ATJea_3G35840

209. phytyl ester synthase (PES_pg68_EXP_1), EC 2.3.1.-
   [FA0705] CoA 16:3(7Z,10Z,13Z) [(7Z,10Z,13Z)-Hexadecatrienoyl-CoA] [chloroplastMembrane] + [GL0201] DG(18:2(9Z,12Z)/16:1(7Z)), prokaryotic [chloroplastMembrane] + 0.459449 prot_G00317 [chloroplast] -> CoA [chloroplast] + [GL0301] TG(16:1(7Z)_16:3(7Z,10Z,13Z)_18:2(9Z,12Z)) [plastoglobuli]
   Genes: ATJea_1G51100

210. phytyl ester synthase (PES_pg68_EXP_2), EC 2.3.1.-
   [FA0705] CoA 16:3(7Z,10Z,13Z) [(7Z,10Z,13Z)-Hexadecatrienoyl-CoA] [chloroplastMembrane] + [GL0201] DG(18:2(9Z,12Z)/16:1(7Z)), prokaryotic [chloroplastMembrane] + 0.462339 prot_G00950 [chloroplast] -> CoA [chloroplast] + [GL0301] TG(16:1(7Z)_16:3(7Z,10Z,13Z)_18:2(9Z,12Z)) [plastoglobuli]
   Genes: ATJea_3G35840

211. phytyl ester synthase (PES_pg69_EXP_1), EC 2.3.1.-
   [FA0705] CoA 16:3(7Z,10Z,13Z) [(7Z,10Z,13Z)-Hexadecatrienoyl-CoA] [chloroplastMembrane] + [GL0201] DG(18:2(9Z,12Z)/16:2(7Z,10Z)), prokaryotic [chloroplastMembrane] + 0.459449 prot_G00317 [chloroplast] -> CoA [chloroplast] + [GL0301] TG(16:2(7Z,10Z)_16:3(7Z,10Z,13Z)_18:2(9Z,12Z)) [plastoglobuli]
   Genes: ATJea_1G51100

212. phytyl ester synthase (PES_pg69_EXP_2), EC 2.3.1.-
   [FA0705] CoA 16:3(7Z,10Z,13Z) [(7Z,10Z,13Z)-Hexadecatrienoyl-CoA] [chloroplastMembrane] + [GL0201] DG(18:2(9Z,12Z)/16:2(7Z,10Z)), prokaryotic [chloroplastMembrane] + 0.462339 prot_G00950 [chloroplast] -> CoA [chloroplast] + [GL0301] TG(16:2(7Z,10Z)_16:3(7Z,10Z,13Z)_18:2(9Z,12Z)) [plastoglobuli]
   Genes: ATJea_3G35840

213. phytyl ester synthase (PES_pg6_EXP_1), EC 2.3.1.-
   [FA0706] 16:0-acp [Hexadecanoyl-[acyl-carrier-protein]] [chloroplast] + [GL0201] DG(16:2(7Z,10Z)/16:3(7Z,10Z,13Z)) [chloroplastMembrane] + 0.459449 prot_G00317 [chloroplast] -> holo-[acyl-carrier-protein] [chloroplast] + [GL0301] TG(16:2(7Z,10Z)/16:3(7Z,10Z,13Z)/16:0) [plastoglobuli]
   Genes: ATJea_1G51100

214. phytyl ester synthase (PES_pg6_EXP_2), EC 2.3.1.-
   [FA0706] 16:0-acp [Hexadecanoyl-[acyl-carrier-protein]] [chloroplast] + [GL0201] DG(16:2(7Z,10Z)/16:3(7Z,10Z,13Z)) [chloroplastMembrane] + 0.462339 prot_G00950 [chloroplast] -> holo-[acyl-carrier-protein] [chloroplast] + [GL0301] TG(16:2(7Z,10Z)/16:3(7Z,10Z,13Z)/16:0) [plastoglobuli]
   Genes: ATJea_3G35840

215. phytyl ester synthase (PES_pg70_EXP_1), EC 2.3.1.-
   [FA0705] CoA 16:3(7Z,10Z,13Z) [(7Z,10Z,13Z)-Hexadecatrienoyl-CoA] [chloroplastMembrane] + [GL0201] DG(18:2(9Z,12Z)/16:3(7Z,10Z,13Z)), prokaryotic [chloroplastMembrane] + 0.459449 prot_G00317 [chloroplast] -> CoA [chloroplast] + [GL0301] TG(18:2(9Z,12Z)/16:3(7Z,10Z,13Z)/16:3(7Z,10Z,13Z)) [plastoglobuli]
   Genes: ATJea_1G51100

216. phytyl ester synthase (PES_pg70_EXP_2), EC 2.3.1.-
   [FA0705] CoA 16:3(7Z,10Z,13Z) [(7Z,10Z,13Z)-Hexadecatrienoyl-CoA] [chloroplastMembrane] + [GL0201] DG(18:2(9Z,12Z)/16:3(7Z,10Z,13Z)), prokaryotic [chloroplastMembrane] + 0.462339 prot_G00950 [chloroplast] -> CoA [chloroplast] + [GL0301] TG(18:2(9Z,12Z)/16:3(7Z,10Z,13Z)/16:3(7Z,10Z,13Z)) [plastoglobuli]
   Genes: ATJea_3G35840

217. phytyl ester synthase (PES_pg71_EXP_1), EC 2.3.1.-
   [FA0705] CoA 16:3(7Z,10Z,13Z) [(7Z,10Z,13Z)-Hexadecatrienoyl-CoA] [chloroplastMembrane] + [GL0201] DG(18:3(9Z,12Z,15Z)/16:2(7Z,10Z)), prokaryotic [chloroplastMembrane] + 0.459449 prot_G00317 [chloroplast] -> CoA [chloroplast] + [GL0301] TG(16:2(7Z,10Z)_16:3(7Z,10Z,13Z)_18:3(9Z,12Z,15Z)) [plastoglobuli]
   Genes: ATJea_1G51100

218. phytyl ester synthase (PES_pg71_EXP_2), EC 2.3.1.-
   [FA0705] CoA 16:3(7Z,10Z,13Z) [(7Z,10Z,13Z)-Hexadecatrienoyl-CoA] [chloroplastMembrane] + [GL0201] DG(18:3(9Z,12Z,15Z)/16:2(7Z,10Z)), prokaryotic [chloroplastMembrane] + 0.462339 prot_G00950 [chloroplast] -> CoA [chloroplast] + [GL0301] TG(16:2(7Z,10Z)_16:3(7Z,10Z,13Z)_18:3(9Z,12Z,15Z)) [plastoglobuli]
   Genes: ATJea_3G35840

219. phytyl ester synthase (PES_pg72_EXP_1), EC 2.3.1.-
   [FA0705] CoA 16:3(7Z,10Z,13Z) [(7Z,10Z,13Z)-Hexadecatrienoyl-CoA] [chloroplastMembrane] + [GL0201] DG(18:3(9Z,12Z,15Z)/16:3(7Z,10Z,13Z)), prokaryotic [chloroplastMembrane] + 0.459449 prot_G00317 [chloroplast] -> CoA [chloroplast] + [GL0301] TG(18:3(9Z,12Z,15Z)/16:3(7Z,10Z,13Z)/16:3(7Z,10Z,13Z)) [plastoglobuli]
   Genes: ATJea_1G51100

220. phytyl ester synthase (PES_pg72_EXP_2), EC 2.3.1.-
   [FA0705] CoA 16:3(7Z,10Z,13Z) [(7Z,10Z,13Z)-Hexadecatrienoyl-CoA] [chloroplastMembrane] + [GL0201] DG(18:3(9Z,12Z,15Z)/16:3(7Z,10Z,13Z)), prokaryotic [chloroplastMembrane] + 0.462339 prot_G00950 [chloroplast] -> CoA [chloroplast] + [GL0301] TG(18:3(9Z,12Z,15Z)/16:3(7Z,10Z,13Z)/16:3(7Z,10Z,13Z)) [plastoglobuli]
   Genes: ATJea_3G35840

221. phytyl ester synthase (PES_pg73_EXP_1), EC 2.3.1.-
   [FA0705] CoA 16:3(7Z,10Z,13Z) [(7Z,10Z,13Z)-Hexadecatrienoyl-CoA] [chloroplastMembrane] + [GL0201] DG(18:1(9Z)_18:2(9Z,12Z)) [chloroplastMembrane] + 0.459449 prot_G00317 [chloroplast] -> CoA [chloroplast] + [GL0301] TG(16:3(7Z,10Z,13Z)_18:1(9Z)_18:2(9Z,12Z)) [plastoglobuli]
   Genes: ATJea_1G51100

222. phytyl ester synthase (PES_pg73_EXP_2), EC 2.3.1.-
   [FA0705] CoA 16:3(7Z,10Z,13Z) [(7Z,10Z,13Z)-Hexadecatrienoyl-CoA] [chloroplastMembrane] + [GL0201] DG(18:1(9Z)_18:2(9Z,12Z)) [chloroplastMembrane] + 0.462339 prot_G00950 [chloroplast] -> CoA [chloroplast] + [GL0301] TG(16:3(7Z,10Z,13Z)_18:1(9Z)_18:2(9Z,12Z)) [plastoglobuli]
   Genes: ATJea_3G35840

223. phytyl ester synthase (PES_pg74_EXP_1), EC 2.3.1.-
   [FA0705] CoA 16:3(7Z,10Z,13Z) [(7Z,10Z,13Z)-Hexadecatrienoyl-CoA] [chloroplastMembrane] + [GL0201] DG(18:2(9Z,12Z)/18:2(9Z,12Z)) [chloroplastMembrane] + 0.459449 prot_G00317 [chloroplast] -> CoA [chloroplast] + [GL0301] TG(16:3(7Z,10Z,13Z)_18:2(9Z,12Z)_18:2(9Z,12Z)) [plastoglobuli]
   Genes: ATJea_1G51100

224. phytyl ester synthase (PES_pg74_EXP_2), EC 2.3.1.-
   [FA0705] CoA 16:3(7Z,10Z,13Z) [(7Z,10Z,13Z)-Hexadecatrienoyl-CoA] [chloroplastMembrane] + [GL0201] DG(18:2(9Z,12Z)/18:2(9Z,12Z)) [chloroplastMembrane] + 0.462339 prot_G00950 [chloroplast] -> CoA [chloroplast] + [GL0301] TG(16:3(7Z,10Z,13Z)_18:2(9Z,12Z)_18:2(9Z,12Z)) [plastoglobuli]
   Genes: ATJea_3G35840

225. phytyl ester synthase (PES_pg77_EXP_1), EC 2.3.1.-
   [FA0706] 18:0-acp [Stearoyl-(acyl-carrier-protein)] [chloroplast] + [GL0201] DG(16:0/16:0) [chloroplastMembrane] + 0.459449 prot_G00317 [chloroplast] -> holo-[acyl-carrier-protein] [chloroplast] + [GL0301] TG(16:0/16:0/18:0) [plastoglobuli]
   Genes: ATJea_1G51100

226. phytyl ester synthase (PES_pg77_EXP_2), EC 2.3.1.-
   [FA0706] 18:0-acp [Stearoyl-(acyl-carrier-protein)] [chloroplast] + [GL0201] DG(16:0/16:0) [chloroplastMembrane] + 0.462339 prot_G00950 [chloroplast] -> holo-[acyl-carrier-protein] [chloroplast] + [GL0301] TG(16:0/16:0/18:0) [plastoglobuli]
   Genes: ATJea_3G35840

227. phytyl ester synthase (PES_pg78_EXP_1), EC 2.3.1.-
   [FA0706] 18:0-acp [Stearoyl-(acyl-carrier-protein)] [chloroplast] + [GL0201] DG(16:1(7Z)_16:0) [chloroplastMembrane] + 0.459449 prot_G00317 [chloroplast] -> holo-[acyl-carrier-protein] [chloroplast] + [GL0301] TG(16:1(7Z)/16:0/18:0) [plastoglobuli]
   Genes: ATJea_1G51100

228. phytyl ester synthase (PES_pg78_EXP_2), EC 2.3.1.-
   [FA0706] 18:0-acp [Stearoyl-(acyl-carrier-protein)] [chloroplast] + [GL0201] DG(16:1(7Z)_16:0) [chloroplastMembrane] + 0.462339 prot_G00950 [chloroplast] -> holo-[acyl-carrier-protein] [chloroplast] + [GL0301] TG(16:1(7Z)/16:0/18:0) [plastoglobuli]
   Genes: ATJea_3G35840

229. phytyl ester synthase (PES_pg79_EXP_1), EC 2.3.1.-
   [FA0706] 18:0-acp [Stearoyl-(acyl-carrier-protein)] [chloroplast] + [GL0201] DG(16:1(7Z)/16:1(7Z)) [chloroplastMembrane] + 0.459449 prot_G00317 [chloroplast] -> holo-[acyl-carrier-protein] [chloroplast] + [GL0301] TG(16:1(7Z)/16:1(7Z)/18:0) [plastoglobuli]
   Genes: ATJea_1G51100

230. phytyl ester synthase (PES_pg79_EXP_2), EC 2.3.1.-
   [FA0706] 18:0-acp [Stearoyl-(acyl-carrier-protein)] [chloroplast] + [GL0201] DG(16:1(7Z)/16:1(7Z)) [chloroplastMembrane] + 0.462339 prot_G00950 [chloroplast] -> holo-[acyl-carrier-protein] [chloroplast] + [GL0301] TG(16:1(7Z)/16:1(7Z)/18:0) [plastoglobuli]
   Genes: ATJea_3G35840

231. phytyl ester synthase (PES_pg7_EXP_1), EC 2.3.1.-
   [FA0706] 16:0-acp [Hexadecanoyl-[acyl-carrier-protein]] [chloroplast] + [GL0201] DG(18:1(9Z)/16:0), prokaryotic [chloroplastMembrane] + 0.459449 prot_G00317 [chloroplast] -> holo-[acyl-carrier-protein] [chloroplast] + [GL0301] TG(16:0_16:0_18:1(9Z)) [plastoglobuli]
   Genes: ATJea_1G51100

232. phytyl ester synthase (PES_pg7_EXP_2), EC 2.3.1.-
   [FA0706] 16:0-acp [Hexadecanoyl-[acyl-carrier-protein]] [chloroplast] + [GL0201] DG(18:1(9Z)/16:0), prokaryotic [chloroplastMembrane] + 0.462339 prot_G00950 [chloroplast] -> holo-[acyl-carrier-protein] [chloroplast] + [GL0301] TG(16:0_16:0_18:1(9Z)) [plastoglobuli]
   Genes: ATJea_3G35840

233. phytyl ester synthase (PES_pg80_EXP_1), EC 2.3.1.-
   [FA0706] 18:0-acp [Stearoyl-(acyl-carrier-protein)] [chloroplast] + [GL0201] DG(16:1(7Z)_16:2(7Z,10Z)) [chloroplastMembrane] + 0.459449 prot_G00317 [chloroplast] -> holo-[acyl-carrier-protein] [chloroplast] + [GL0301] TG(16:1(7Z)/16:2(7Z,10Z)/18:0) [plastoglobuli]
   Genes: ATJea_1G51100

234. phytyl ester synthase (PES_pg80_EXP_2), EC 2.3.1.-
   [FA0706] 18:0-acp [Stearoyl-(acyl-carrier-protein)] [chloroplast] + [GL0201] DG(16:1(7Z)_16:2(7Z,10Z)) [chloroplastMembrane] + 0.462339 prot_G00950 [chloroplast] -> holo-[acyl-carrier-protein] [chloroplast] + [GL0301] TG(16:1(7Z)/16:2(7Z,10Z)/18:0) [plastoglobuli]
   Genes: ATJea_3G35840

235. phytyl ester synthase (PES_pg81_EXP_1), EC 2.3.1.-
   [FA0706] 18:0-acp [Stearoyl-(acyl-carrier-protein)] [chloroplast] + [GL0201] DG(16:2(7Z,10Z)/16:2(7Z,10Z)) [chloroplastMembrane] + 0.459449 prot_G00317 [chloroplast] -> holo-[acyl-carrier-protein] [chloroplast] + [GL0301] TG(16:2(7Z,10Z)/16:2(7Z,10Z)/18:0) [plastoglobuli]
   Genes: ATJea_1G51100

236. phytyl ester synthase (PES_pg81_EXP_2), EC 2.3.1.-
   [FA0706] 18:0-acp [Stearoyl-(acyl-carrier-protein)] [chloroplast] + [GL0201] DG(16:2(7Z,10Z)/16:2(7Z,10Z)) [chloroplastMembrane] + 0.462339 prot_G00950 [chloroplast] -> holo-[acyl-carrier-protein] [chloroplast] + [GL0301] TG(16:2(7Z,10Z)/16:2(7Z,10Z)/18:0) [plastoglobuli]
   Genes: ATJea_3G35840

237. phytyl ester synthase (PES_pg82_EXP_1), EC 2.3.1.-
   [FA0706] 18:0-acp [Stearoyl-(acyl-carrier-protein)] [chloroplast] + [GL0201] DG(16:2(7Z,10Z)/16:3(7Z,10Z,13Z)) [chloroplastMembrane] + 0.459449 prot_G00317 [chloroplast] -> holo-[acyl-carrier-protein] [chloroplast] + [GL0301] TG(16:2(7Z,10Z)/16:3(7Z,10Z,13Z)/18:0) [plastoglobuli]
   Genes: ATJea_1G51100

238. phytyl ester synthase (PES_pg82_EXP_2), EC 2.3.1.-
   [FA0706] 18:0-acp [Stearoyl-(acyl-carrier-protein)] [chloroplast] + [GL0201] DG(16:2(7Z,10Z)/16:3(7Z,10Z,13Z)) [chloroplastMembrane] + 0.462339 prot_G00950 [chloroplast] -> holo-[acyl-carrier-protein] [chloroplast] + [GL0301] TG(16:2(7Z,10Z)/16:3(7Z,10Z,13Z)/18:0) [plastoglobuli]
   Genes: ATJea_3G35840

239. phytyl ester synthase (PES_pg83_EXP_1), EC 2.3.1.-
   [FA0706] 18:0-acp [Stearoyl-(acyl-carrier-protein)] [chloroplast] + [GL0201] DG(18:1(9Z)/16:0), prokaryotic [chloroplastMembrane] + 0.459449 prot_G00317 [chloroplast] -> holo-[acyl-carrier-protein] [chloroplast] + [GL0301] TG(18:1(9Z)/16:0/18:0) [plastoglobuli]
   Genes: ATJea_1G51100

240. phytyl ester synthase (PES_pg83_EXP_2), EC 2.3.1.-
   [FA0706] 18:0-acp [Stearoyl-(acyl-carrier-protein)] [chloroplast] + [GL0201] DG(18:1(9Z)/16:0), prokaryotic [chloroplastMembrane] + 0.462339 prot_G00950 [chloroplast] -> holo-[acyl-carrier-protein] [chloroplast] + [GL0301] TG(18:1(9Z)/16:0/18:0) [plastoglobuli]
   Genes: ATJea_3G35840

241. phytyl ester synthase (PES_pg84_EXP_1), EC 2.3.1.-
   [FA0706] 18:0-acp [Stearoyl-(acyl-carrier-protein)] [chloroplast] + [GL0201] DG(18:1(9Z)/16:1(7Z)), prokaryotic [chloroplastMembrane] + 0.459449 prot_G00317 [chloroplast] -> holo-[acyl-carrier-protein] [chloroplast] + [GL0301] TG(18:1(9Z)/16:1(7Z)/18:0) [plastoglobuli]
   Genes: ATJea_1G51100

242. phytyl ester synthase (PES_pg84_EXP_2), EC 2.3.1.-
   [FA0706] 18:0-acp [Stearoyl-(acyl-carrier-protein)] [chloroplast] + [GL0201] DG(18:1(9Z)/16:1(7Z)), prokaryotic [chloroplastMembrane] + 0.462339 prot_G00950 [chloroplast] -> holo-[acyl-carrier-protein] [chloroplast] + [GL0301] TG(18:1(9Z)/16:1(7Z)/18:0) [plastoglobuli]
   Genes: ATJea_3G35840

243. phytyl ester synthase (PES_pg85_EXP_1), EC 2.3.1.-
   [FA0706] 18:0-acp [Stearoyl-(acyl-carrier-protein)] [chloroplast] + [GL0201] DG(16:0/18:3(9Z,12Z,15Z)), eukaryotic [chloroplastMembrane] + 0.459449 prot_G00317 [chloroplast] -> holo-[acyl-carrier-protein] [chloroplast] + [GL0301] TG(16:0/18:3(9Z,12Z,15Z)/18:0) [plastoglobuli]
   Genes: ATJea_1G51100

244. phytyl ester synthase (PES_pg85_EXP_2), EC 2.3.1.-
   [FA0706] 18:0-acp [Stearoyl-(acyl-carrier-protein)] [chloroplast] + [GL0201] DG(16:0/18:3(9Z,12Z,15Z)), eukaryotic [chloroplastMembrane] + 0.462339 prot_G00950 [chloroplast] -> holo-[acyl-carrier-protein] [chloroplast] + [GL0301] TG(16:0/18:3(9Z,12Z,15Z)/18:0) [plastoglobuli]
   Genes: ATJea_3G35840

245. phytyl ester synthase (PES_pg86_EXP_1), EC 2.3.1.-
   [FA0706] 18:0-acp [Stearoyl-(acyl-carrier-protein)] [chloroplast] + [GL0201] DG(18:1(9Z)/16:2(7Z,10Z)), prokaryotic [chloroplastMembrane] + 0.459449 prot_G00317 [chloroplast] -> holo-[acyl-carrier-protein] [chloroplast] + [GL0301] TG(18:1(9Z)/16:2(7Z,10Z)/18:0) [plastoglobuli]
   Genes: ATJea_1G51100

246. phytyl ester synthase (PES_pg86_EXP_2), EC 2.3.1.-
   [FA0706] 18:0-acp [Stearoyl-(acyl-carrier-protein)] [chloroplast] + [GL0201] DG(18:1(9Z)/16:2(7Z,10Z)), prokaryotic [chloroplastMembrane] + 0.462339 prot_G00950 [chloroplast] -> holo-[acyl-carrier-protein] [chloroplast] + [GL0301] TG(18:1(9Z)/16:2(7Z,10Z)/18:0) [plastoglobuli]
   Genes: ATJea_3G35840

247. phytyl ester synthase (PES_pg87_EXP_1), EC 2.3.1.-
   [FA0706] 18:0-acp [Stearoyl-(acyl-carrier-protein)] [chloroplast] + [GL0201] DG(18:2(9Z,12Z)/16:1(7Z)), prokaryotic [chloroplastMembrane] + 0.459449 prot_G00317 [chloroplast] -> holo-[acyl-carrier-protein] [chloroplast] + [GL0301] TG(18:2(9Z,12Z)/16:1(7Z)/18:0) [plastoglobuli]
   Genes: ATJea_1G51100

248. phytyl ester synthase (PES_pg87_EXP_2), EC 2.3.1.-
   [FA0706] 18:0-acp [Stearoyl-(acyl-carrier-protein)] [chloroplast] + [GL0201] DG(18:2(9Z,12Z)/16:1(7Z)), prokaryotic [chloroplastMembrane] + 0.462339 prot_G00950 [chloroplast] -> holo-[acyl-carrier-protein] [chloroplast] + [GL0301] TG(18:2(9Z,12Z)/16:1(7Z)/18:0) [plastoglobuli]
   Genes: ATJea_3G35840

249. phytyl ester synthase (PES_pg88_EXP_1), EC 2.3.1.-
   [FA0706] 18:0-acp [Stearoyl-(acyl-carrier-protein)] [chloroplast] + [GL0201] DG(18:2(9Z,12Z)/16:2(7Z,10Z)), prokaryotic [chloroplastMembrane] + 0.459449 prot_G00317 [chloroplast] -> holo-[acyl-carrier-protein] [chloroplast] + [GL0301] TG(18:2(9Z,12Z)/16:2(7Z,10Z)/18:0) [plastoglobuli]
   Genes: ATJea_1G51100

250. phytyl ester synthase (PES_pg88_EXP_2), EC 2.3.1.-
   [FA0706] 18:0-acp [Stearoyl-(acyl-carrier-protein)] [chloroplast] + [GL0201] DG(18:2(9Z,12Z)/16:2(7Z,10Z)), prokaryotic [chloroplastMembrane] + 0.462339 prot_G00950 [chloroplast] -> holo-[acyl-carrier-protein] [chloroplast] + [GL0301] TG(18:2(9Z,12Z)/16:2(7Z,10Z)/18:0) [plastoglobuli]
   Genes: ATJea_3G35840

251. phytyl ester synthase (PES_pg89_EXP_1), EC 2.3.1.-
   [FA0706] 18:0-acp [Stearoyl-(acyl-carrier-protein)] [chloroplast] + [GL0201] DG(18:2(9Z,12Z)/16:3(7Z,10Z,13Z)), prokaryotic [chloroplastMembrane] + 0.459449 prot_G00317 [chloroplast] -> holo-[acyl-carrier-protein] [chloroplast] + [GL0301] TG(18:2(9Z,12Z)/16:3(7Z,10Z,13Z)/18:0) [plastoglobuli]
   Genes: ATJea_1G51100

252. phytyl ester synthase (PES_pg89_EXP_2), EC 2.3.1.-
   [FA0706] 18:0-acp [Stearoyl-(acyl-carrier-protein)] [chloroplast] + [GL0201] DG(18:2(9Z,12Z)/16:3(7Z,10Z,13Z)), prokaryotic [chloroplastMembrane] + 0.462339 prot_G00950 [chloroplast] -> holo-[acyl-carrier-protein] [chloroplast] + [GL0301] TG(18:2(9Z,12Z)/16:3(7Z,10Z,13Z)/18:0) [plastoglobuli]
   Genes: ATJea_3G35840

253. phytyl ester synthase (PES_pg8_EXP_1), EC 2.3.1.-
   [FA0706] 16:0-acp [Hexadecanoyl-[acyl-carrier-protein]] [chloroplast] + [GL0201] DG(18:1(9Z)/16:1(7Z)), prokaryotic [chloroplastMembrane] + 0.459449 prot_G00317 [chloroplast] -> holo-[acyl-carrier-protein] [chloroplast] + [GL0301] TG(16:0_16:1(7Z)_18:1(9Z)) [plastoglobuli]
   Genes: ATJea_1G51100

254. phytyl ester synthase (PES_pg8_EXP_2), EC 2.3.1.-
   [FA0706] 16:0-acp [Hexadecanoyl-[acyl-carrier-protein]] [chloroplast] + [GL0201] DG(18:1(9Z)/16:1(7Z)), prokaryotic [chloroplastMembrane] + 0.462339 prot_G00950 [chloroplast] -> holo-[acyl-carrier-protein] [chloroplast] + [GL0301] TG(16:0_16:1(7Z)_18:1(9Z)) [plastoglobuli]
   Genes: ATJea_3G35840

255. phytyl ester synthase (PES_pg90_EXP_1), EC 2.3.1.-
   [FA0706] 18:0-acp [Stearoyl-(acyl-carrier-protein)] [chloroplast] + [GL0201] DG(18:3(9Z,12Z,15Z)/16:2(7Z,10Z)), prokaryotic [chloroplastMembrane] + 0.459449 prot_G00317 [chloroplast] -> holo-[acyl-carrier-protein] [chloroplast] + [GL0301] TG(18:3(9Z,12Z,15Z)/16:2(7Z,10Z)/18:0) [plastoglobuli]
   Genes: ATJea_1G51100

256. phytyl ester synthase (PES_pg90_EXP_2), EC 2.3.1.-
   [FA0706] 18:0-acp [Stearoyl-(acyl-carrier-protein)] [chloroplast] + [GL0201] DG(18:3(9Z,12Z,15Z)/16:2(7Z,10Z)), prokaryotic [chloroplastMembrane] + 0.462339 prot_G00950 [chloroplast] -> holo-[acyl-carrier-protein] [chloroplast] + [GL0301] TG(18:3(9Z,12Z,15Z)/16:2(7Z,10Z)/18:0) [plastoglobuli]
   Genes: ATJea_3G35840

257. phytyl ester synthase (PES_pg91_EXP_1), EC 2.3.1.-
   [FA0706] 18:0-acp [Stearoyl-(acyl-carrier-protein)] [chloroplast] + [GL0201] DG(18:3(9Z,12Z,15Z)/16:3(7Z,10Z,13Z)), prokaryotic [chloroplastMembrane] + 0.459449 prot_G00317 [chloroplast] -> holo-[acyl-carrier-protein] [chloroplast] + [GL0301] TG(18:3(9Z,12Z,15Z)/16:3(7Z,10Z,13Z)/18:0) [plastoglobuli]
   Genes: ATJea_1G51100

258. phytyl ester synthase (PES_pg91_EXP_2), EC 2.3.1.-
   [FA0706] 18:0-acp [Stearoyl-(acyl-carrier-protein)] [chloroplast] + [GL0201] DG(18:3(9Z,12Z,15Z)/16:3(7Z,10Z,13Z)), prokaryotic [chloroplastMembrane] + 0.462339 prot_G00950 [chloroplast] -> holo-[acyl-carrier-protein] [chloroplast] + [GL0301] TG(18:3(9Z,12Z,15Z)/16:3(7Z,10Z,13Z)/18:0) [plastoglobuli]
   Genes: ATJea_3G35840

259. phytyl ester synthase (PES_pg92_EXP_1), EC 2.3.1.-
   [FA0706] 18:0-acp [Stearoyl-(acyl-carrier-protein)] [chloroplast] + [GL0201] DG(18:1(9Z)_18:2(9Z,12Z)) [chloroplastMembrane] + 0.459449 prot_G00317 [chloroplast] -> holo-[acyl-carrier-protein] [chloroplast] + [GL0301] TG(18:1(9Z)/18:2(9Z,12Z)/18:0) [plastoglobuli]
   Genes: ATJea_1G51100

260. phytyl ester synthase (PES_pg92_EXP_2), EC 2.3.1.-
   [FA0706] 18:0-acp [Stearoyl-(acyl-carrier-protein)] [chloroplast] + [GL0201] DG(18:1(9Z)_18:2(9Z,12Z)) [chloroplastMembrane] + 0.462339 prot_G00950 [chloroplast] -> holo-[acyl-carrier-protein] [chloroplast] + [GL0301] TG(18:1(9Z)/18:2(9Z,12Z)/18:0) [plastoglobuli]
   Genes: ATJea_3G35840

261. phytyl ester synthase (PES_pg93_EXP_1), EC 2.3.1.-
   [FA0706] 18:0-acp [Stearoyl-(acyl-carrier-protein)] [chloroplast] + [GL0201] DG(18:2(9Z,12Z)/18:2(9Z,12Z)) [chloroplastMembrane] + 0.459449 prot_G00317 [chloroplast] -> holo-[acyl-carrier-protein] [chloroplast] + [GL0301] TG(18:2(9Z,12Z)/18:2(9Z,12Z)/18:0) [plastoglobuli]
   Genes: ATJea_1G51100

262. phytyl ester synthase (PES_pg93_EXP_2), EC 2.3.1.-
   [FA0706] 18:0-acp [Stearoyl-(acyl-carrier-protein)] [chloroplast] + [GL0201] DG(18:2(9Z,12Z)/18:2(9Z,12Z)) [chloroplastMembrane] + 0.462339 prot_G00950 [chloroplast] -> holo-[acyl-carrier-protein] [chloroplast] + [GL0301] TG(18:2(9Z,12Z)/18:2(9Z,12Z)/18:0) [plastoglobuli]
   Genes: ATJea_3G35840

263. phytyl ester synthase (PES_pg96_EXP_1), EC 2.3.1.-
   [FA0706] 18:1(9Z)-acp [Oleoyl-(acyl-carrier-protein)] [chloroplast] + [GL0201] DG(16:0/16:0) [chloroplastMembrane] + 0.459449 prot_G00317 [chloroplast] -> holo-[acyl-carrier-protein] [chloroplast] + [GL0301] TG(16:0_16:0_18:1(9Z)) [plastoglobuli]
   Genes: ATJea_1G51100

264. phytyl ester synthase (PES_pg96_EXP_2), EC 2.3.1.-
   [FA0706] 18:1(9Z)-acp [Oleoyl-(acyl-carrier-protein)] [chloroplast] + [GL0201] DG(16:0/16:0) [chloroplastMembrane] + 0.462339 prot_G00950 [chloroplast] -> holo-[acyl-carrier-protein] [chloroplast] + [GL0301] TG(16:0_16:0_18:1(9Z)) [plastoglobuli]
   Genes: ATJea_3G35840

265. phytyl ester synthase (PES_pg97_EXP_1), EC 2.3.1.-
   [FA0706] 18:1(9Z)-acp [Oleoyl-(acyl-carrier-protein)] [chloroplast] + [GL0201] DG(16:1(7Z)_16:0) [chloroplastMembrane] + 0.459449 prot_G00317 [chloroplast] -> holo-[acyl-carrier-protein] [chloroplast] + [GL0301] TG(16:0_16:1(7Z)_18:1(9Z)) [plastoglobuli]
   Genes: ATJea_1G51100

266. phytyl ester synthase (PES_pg97_EXP_2), EC 2.3.1.-
   [FA0706] 18:1(9Z)-acp [Oleoyl-(acyl-carrier-protein)] [chloroplast] + [GL0201] DG(16:1(7Z)_16:0) [chloroplastMembrane] + 0.462339 prot_G00950 [chloroplast] -> holo-[acyl-carrier-protein] [chloroplast] + [GL0301] TG(16:0_16:1(7Z)_18:1(9Z)) [plastoglobuli]
   Genes: ATJea_3G35840

267. phytyl ester synthase (PES_pg98_EXP_1), EC 2.3.1.-
   [FA0706] 18:1(9Z)-acp [Oleoyl-(acyl-carrier-protein)] [chloroplast] + [GL0201] DG(16:1(7Z)/16:1(7Z)) [chloroplastMembrane] + 0.459449 prot_G00317 [chloroplast] -> holo-[acyl-carrier-protein] [chloroplast] + [GL0301] TG(16:1(7Z)_16:1(7Z)_18:1(9Z)) [plastoglobuli]
   Genes: ATJea_1G51100

268. phytyl ester synthase (PES_pg98_EXP_2), EC 2.3.1.-
   [FA0706] 18:1(9Z)-acp [Oleoyl-(acyl-carrier-protein)] [chloroplast] + [GL0201] DG(16:1(7Z)/16:1(7Z)) [chloroplastMembrane] + 0.462339 prot_G00950 [chloroplast] -> holo-[acyl-carrier-protein] [chloroplast] + [GL0301] TG(16:1(7Z)_16:1(7Z)_18:1(9Z)) [plastoglobuli]
   Genes: ATJea_3G35840

269. phytyl ester synthase (PES_pg99_EXP_1), EC 2.3.1.-
   [FA0706] 18:1(9Z)-acp [Oleoyl-(acyl-carrier-protein)] [chloroplast] + [GL0201] DG(16:1(7Z)_16:2(7Z,10Z)) [chloroplastMembrane] + 0.459449 prot_G00317 [chloroplast] -> holo-[acyl-carrier-protein] [chloroplast] + [GL0301] TG(16:1(7Z)_16:2(7Z,10Z)_18:1(9Z)) [plastoglobuli]
   Genes: ATJea_1G51100

270. phytyl ester synthase (PES_pg99_EXP_2), EC 2.3.1.-
   [FA0706] 18:1(9Z)-acp [Oleoyl-(acyl-carrier-protein)] [chloroplast] + [GL0201] DG(16:1(7Z)_16:2(7Z,10Z)) [chloroplastMembrane] + 0.462339 prot_G00950 [chloroplast] -> holo-[acyl-carrier-protein] [chloroplast] + [GL0301] TG(16:1(7Z)_16:2(7Z,10Z)_18:1(9Z)) [plastoglobuli]
   Genes: ATJea_3G35840

271. phytyl ester synthase (PES_pg9_EXP_1), EC 2.3.1.-
   [FA0706] 16:0-acp [Hexadecanoyl-[acyl-carrier-protein]] [chloroplast] + [GL0201] DG(16:0/18:3(9Z,12Z,15Z)), eukaryotic [chloroplastMembrane] + 0.459449 prot_G00317 [chloroplast] -> holo-[acyl-carrier-protein] [chloroplast] + [GL0301] TG(16:0_16:0_18:3(9Z,12Z,15Z)) [plastoglobuli]
   Genes: ATJea_1G51100

272. phytyl ester synthase (PES_pg9_EXP_2), EC 2.3.1.-
   [FA0706] 16:0-acp [Hexadecanoyl-[acyl-carrier-protein]] [chloroplast] + [GL0201] DG(16:0/18:3(9Z,12Z,15Z)), eukaryotic [chloroplastMembrane] + 0.462339 prot_G00950 [chloroplast] -> holo-[acyl-carrier-protein] [chloroplast] + [GL0301] TG(16:0_16:0_18:3(9Z,12Z,15Z)) [plastoglobuli]
   Genes: ATJea_3G35840

273. galactolipid galactosyltransferase (SFR_h25), EC 2.4.1.184
   [GL0501] MGDG(16:2(7Z,10Z)/16:2(7Z,10Z)) [chloroplastMembrane] + [GL0501] MGDG(18:2(9Z,12Z)_18:3(9Z,12Z,15Z)) [chloroplastMembrane] + 0.448082 prot_standard [chloroplast] -> [GL0201] DG(18:2(9Z,12Z)_18:3(9Z,12Z,15Z)) [chloroplastMembrane] + [GL0501] DGDG(16:2(7Z,10Z)/16:2(7Z,10Z)) [chloroplastMembrane]
   KEGG R04472; MetaNetX MNXR148753

274. phytyl ester synthase (PES_pg113_EXP_1), EC 2.3.1.-
   [FA0706] 18:1(9Z)-acp [Oleoyl-(acyl-carrier-protein)] [chloroplast] + [GL0201] DG(18:2(9Z,12Z)_18:3(9Z,12Z,15Z)) [chloroplastMembrane] + 0.459449 prot_G00317 [chloroplast] -> holo-[acyl-carrier-protein] [chloroplast] + [GL0301] TG(18:1(9Z)_18:2(9Z,12Z)_18:3(9Z,12Z,15Z)) [plastoglobuli]
   Genes: ATJea_1G51100

275. phytyl ester synthase (PES_pg113_EXP_2), EC 2.3.1.-
   [FA0706] 18:1(9Z)-acp [Oleoyl-(acyl-carrier-protein)] [chloroplast] + [GL0201] DG(18:2(9Z,12Z)_18:3(9Z,12Z,15Z)) [chloroplastMembrane] + 0.462339 prot_G00950 [chloroplast] -> holo-[acyl-carrier-protein] [chloroplast] + [GL0301] TG(18:1(9Z)_18:2(9Z,12Z)_18:3(9Z,12Z,15Z)) [plastoglobuli]
   Genes: ATJea_3G35840

276. phytyl ester synthase (PES_pg132_EXP_1), EC 2.3.1.-
   [FA0705] CoA 18:2(9Z,12Z) [Linoleoyl-CoA] [chloroplastMembrane] + [GL0201] DG(18:2(9Z,12Z)_18:3(9Z,12Z,15Z)) [chloroplastMembrane] + 0.459449 prot_G00317 [chloroplast] -> CoA [chloroplast] + [GL0301] TG(18:2(9Z,12Z)_18:2(9Z,12Z)_18:3(9Z,12Z,15Z)) [plastoglobuli]
   Genes: ATJea_1G51100

277. phytyl ester synthase (PES_pg132_EXP_2), EC 2.3.1.-
   [FA0705] CoA 18:2(9Z,12Z) [Linoleoyl-CoA] [chloroplastMembrane] + [GL0201] DG(18:2(9Z,12Z)_18:3(9Z,12Z,15Z)) [chloroplastMembrane] + 0.462339 prot_G00950 [chloroplast] -> CoA [chloroplast] + [GL0301] TG(18:2(9Z,12Z)_18:2(9Z,12Z)_18:3(9Z,12Z,15Z)) [plastoglobuli]
   Genes: ATJea_3G35840

278. phytyl ester synthase (PES_pg151_EXP_1), EC 2.3.1.-
   [FA0705] CoA 18:3(9Z,12Z,15Z) [Linolenoyl-CoA] [chloroplastMembrane] + [GL0201] DG(18:2(9Z,12Z)_18:3(9Z,12Z,15Z)) [chloroplastMembrane] + 0.459449 prot_G00317 [chloroplast] -> CoA [chloroplast] + [GL0301] TG(18:2(9Z,12Z)_18:3(9Z,12Z,15Z)_18:3(9Z,12Z,15Z)) [plastoglobuli]
   Genes: ATJea_1G51100

279. phytyl ester synthase (PES_pg151_EXP_2), EC 2.3.1.-
   [FA0705] CoA 18:3(9Z,12Z,15Z) [Linolenoyl-CoA] [chloroplastMembrane] + [GL0201] DG(18:2(9Z,12Z)_18:3(9Z,12Z,15Z)) [chloroplastMembrane] + 0.462339 prot_G00950 [chloroplast] -> CoA [chloroplast] + [GL0301] TG(18:2(9Z,12Z)_18:3(9Z,12Z,15Z)_18:3(9Z,12Z,15Z)) [plastoglobuli]
   Genes: ATJea_3G35840

280. phytyl ester synthase (PES_pg18_EXP_1), EC 2.3.1.-
   [FA0706] 16:0-acp [Hexadecanoyl-[acyl-carrier-protein]] [chloroplast] + [GL0201] DG(18:2(9Z,12Z)_18:3(9Z,12Z,15Z)) [chloroplastMembrane] + 0.459449 prot_G00317 [chloroplast] -> holo-[acyl-carrier-protein] [chloroplast] + [GL0301] TG(16:0_18:2(9Z,12Z)_18:3(9Z,12Z,15Z)) [plastoglobuli]
   Genes: ATJea_1G51100

281. phytyl ester synthase (PES_pg18_EXP_2), EC 2.3.1.-
   [FA0706] 16:0-acp [Hexadecanoyl-[acyl-carrier-protein]] [chloroplast] + [GL0201] DG(18:2(9Z,12Z)_18:3(9Z,12Z,15Z)) [chloroplastMembrane] + 0.462339 prot_G00950 [chloroplast] -> holo-[acyl-carrier-protein] [chloroplast] + [GL0301] TG(16:0_18:2(9Z,12Z)_18:3(9Z,12Z,15Z)) [plastoglobuli]
   Genes: ATJea_3G35840

282. phytyl ester synthase (PES_pg37_EXP_1), EC 2.3.1.-
   [FA0705] CoA 16:1(7Z) [cis-hexadec-7-enoyl-CoA] [chloroplastMembrane] + [GL0201] DG(18:2(9Z,12Z)_18:3(9Z,12Z,15Z)) [chloroplastMembrane] + 0.459449 prot_G00317 [chloroplast] -> CoA [chloroplast] + [GL0301] TG(16:1(7Z)_18:2(9Z,12Z)_18:3(9Z,12Z,15Z)) [plastoglobuli]
   Genes: ATJea_1G51100

283. phytyl ester synthase (PES_pg37_EXP_2), EC 2.3.1.-
   [FA0705] CoA 16:1(7Z) [cis-hexadec-7-enoyl-CoA] [chloroplastMembrane] + [GL0201] DG(18:2(9Z,12Z)_18:3(9Z,12Z,15Z)) [chloroplastMembrane] + 0.462339 prot_G00950 [chloroplast] -> CoA [chloroplast] + [GL0301] TG(16:1(7Z)_18:2(9Z,12Z)_18:3(9Z,12Z,15Z)) [plastoglobuli]
   Genes: ATJea_3G35840

284. phytyl ester synthase (PES_pg56_EXP_1), EC 2.3.1.-
   [FA0705] CoA 16:2(7Z,10Z) [(7Z,10Z)-Hexadecadienoyl-CoA] [chloroplastMembrane] + [GL0201] DG(18:2(9Z,12Z)_18:3(9Z,12Z,15Z)) [chloroplastMembrane] + 0.459449 prot_G00317 [chloroplast] -> CoA [chloroplast] + [GL0301] TG(16:2(7Z,10Z)_18:2(9Z,12Z)_18:3(9Z,12Z,15Z)) [plastoglobuli]
   Genes: ATJea_1G51100

285. phytyl ester synthase (PES_pg56_EXP_2), EC 2.3.1.-
   [FA0705] CoA 16:2(7Z,10Z) [(7Z,10Z)-Hexadecadienoyl-CoA] [chloroplastMembrane] + [GL0201] DG(18:2(9Z,12Z)_18:3(9Z,12Z,15Z)) [chloroplastMembrane] + 0.462339 prot_G00950 [chloroplast] -> CoA [chloroplast] + [GL0301] TG(16:2(7Z,10Z)_18:2(9Z,12Z)_18:3(9Z,12Z,15Z)) [plastoglobuli]
   Genes: ATJea_3G35840

286. phytyl ester synthase (PES_pg75_EXP_1), EC 2.3.1.-
   [FA0705] CoA 16:3(7Z,10Z,13Z) [(7Z,10Z,13Z)-Hexadecatrienoyl-CoA] [chloroplastMembrane] + [GL0201] DG(18:2(9Z,12Z)_18:3(9Z,12Z,15Z)) [chloroplastMembrane] + 0.459449 prot_G00317 [chloroplast] -> CoA [chloroplast] + [GL0301] TG(16:3(7Z,10Z,13Z)_18:2(9Z,12Z)_18:3(9Z,12Z,15Z)) [plastoglobuli]
   Genes: ATJea_1G51100

287. phytyl ester synthase (PES_pg75_EXP_2), EC 2.3.1.-
   [FA0705] CoA 16:3(7Z,10Z,13Z) [(7Z,10Z,13Z)-Hexadecatrienoyl-CoA] [chloroplastMembrane] + [GL0201] DG(18:2(9Z,12Z)_18:3(9Z,12Z,15Z)) [chloroplastMembrane] + 0.462339 prot_G00950 [chloroplast] -> CoA [chloroplast] + [GL0301] TG(16:3(7Z,10Z,13Z)_18:2(9Z,12Z)_18:3(9Z,12Z,15Z)) [plastoglobuli]
   Genes: ATJea_3G35840

288. phytyl ester synthase (PES_pg94_EXP_1), EC 2.3.1.-
   [FA0706] 18:0-acp [Stearoyl-(acyl-carrier-protein)] [chloroplast] + [GL0201] DG(18:2(9Z,12Z)_18:3(9Z,12Z,15Z)) [chloroplastMembrane] + 0.459449 prot_G00317 [chloroplast] -> holo-[acyl-carrier-protein] [chloroplast] + [GL0301] TG(18:2(9Z,12Z)/18:3(9Z,12Z,15Z)/18:0) [plastoglobuli]
   Genes: ATJea_1G51100

289. phytyl ester synthase (PES_pg94_EXP_2), EC 2.3.1.-
   [FA0706] 18:0-acp [Stearoyl-(acyl-carrier-protein)] [chloroplast] + [GL0201] DG(18:2(9Z,12Z)_18:3(9Z,12Z,15Z)) [chloroplastMembrane] + 0.462339 prot_G00950 [chloroplast] -> holo-[acyl-carrier-protein] [chloroplast] + [GL0301] TG(18:2(9Z,12Z)/18:3(9Z,12Z,15Z)/18:0) [plastoglobuli]
   Genes: ATJea_3G35840

290. galactolipid galactosyltransferase (SFR_h46), EC 2.4.1.184
   [GL0501] MGDG(18:3(9Z,12Z,15Z)/18:3(9Z,12Z,15Z)) [chloroplastMembrane] + [GL0501] MGDG(16:0/18:2(9Z,12Z)), eukaryotic [chloroplastMembrane] + 0.448082 prot_standard [chloroplast] -> [GL0201] DG(18:3(9Z,12Z,15Z)/18:3(9Z,12Z,15Z)) [chloroplastMembrane] + [GL0501] DGDG(16:0/18:2(9Z,12Z)), eukaryotic [chloroplastMembrane]
   KEGG R04472; MetaNetX MNXR148753

291. phytyl ester synthase (PES_pg114_EXP_1), EC 2.3.1.-
   [FA0706] 18:1(9Z)-acp [Oleoyl-(acyl-carrier-protein)] [chloroplast] + [GL0201] DG(18:3(9Z,12Z,15Z)/18:3(9Z,12Z,15Z)) [chloroplastMembrane] + 0.459449 prot_G00317 [chloroplast] -> holo-[acyl-carrier-protein] [chloroplast] + [GL0301] TG(18:3(9Z,12Z,15Z)/18:3(9Z,12Z,15Z)/18:1(9Z)) [plastoglobuli]
   Genes: ATJea_1G51100

292. phytyl ester synthase (PES_pg114_EXP_2), EC 2.3.1.-
   [FA0706] 18:1(9Z)-acp [Oleoyl-(acyl-carrier-protein)] [chloroplast] + [GL0201] DG(18:3(9Z,12Z,15Z)/18:3(9Z,12Z,15Z)) [chloroplastMembrane] + 0.462339 prot_G00950 [chloroplast] -> holo-[acyl-carrier-protein] [chloroplast] + [GL0301] TG(18:3(9Z,12Z,15Z)/18:3(9Z,12Z,15Z)/18:1(9Z)) [plastoglobuli]
   Genes: ATJea_3G35840

293. phytyl ester synthase (PES_pg133_EXP_1), EC 2.3.1.-
   [FA0705] CoA 18:2(9Z,12Z) [Linoleoyl-CoA] [chloroplastMembrane] + [GL0201] DG(18:3(9Z,12Z,15Z)/18:3(9Z,12Z,15Z)) [chloroplastMembrane] + 0.459449 prot_G00317 [chloroplast] -> CoA [chloroplast] + [GL0301] TG(18:2(9Z,12Z)_18:3(9Z,12Z,15Z)_18:3(9Z,12Z,15Z)) [plastoglobuli]
   Genes: ATJea_1G51100

294. phytyl ester synthase (PES_pg133_EXP_2), EC 2.3.1.-
   [FA0705] CoA 18:2(9Z,12Z) [Linoleoyl-CoA] [chloroplastMembrane] + [GL0201] DG(18:3(9Z,12Z,15Z)/18:3(9Z,12Z,15Z)) [chloroplastMembrane] + 0.462339 prot_G00950 [chloroplast] -> CoA [chloroplast] + [GL0301] TG(18:2(9Z,12Z)_18:3(9Z,12Z,15Z)_18:3(9Z,12Z,15Z)) [plastoglobuli]
   Genes: ATJea_3G35840

295. phytyl ester synthase (PES_pg152_EXP_1), EC 2.3.1.-
   [FA0705] CoA 18:3(9Z,12Z,15Z) [Linolenoyl-CoA] [chloroplastMembrane] + [GL0201] DG(18:3(9Z,12Z,15Z)/18:3(9Z,12Z,15Z)) [chloroplastMembrane] + 0.459449 prot_G00317 [chloroplast] -> CoA [chloroplast] + [GL0301] TG(18:3(9Z,12Z,15Z)/18:3(9Z,12Z,15Z)/18:3(9Z,12Z,15Z)) [plastoglobuli]
   Genes: ATJea_1G51100

296. phytyl ester synthase (PES_pg152_EXP_2), EC 2.3.1.-
   [FA0705] CoA 18:3(9Z,12Z,15Z) [Linolenoyl-CoA] [chloroplastMembrane] + [GL0201] DG(18:3(9Z,12Z,15Z)/18:3(9Z,12Z,15Z)) [chloroplastMembrane] + 0.462339 prot_G00950 [chloroplast] -> CoA [chloroplast] + [GL0301] TG(18:3(9Z,12Z,15Z)/18:3(9Z,12Z,15Z)/18:3(9Z,12Z,15Z)) [plastoglobuli]
   Genes: ATJea_3G35840

297. phytyl ester synthase (PES_pg19_EXP_1), EC 2.3.1.-
   [FA0706] 16:0-acp [Hexadecanoyl-[acyl-carrier-protein]] [chloroplast] + [GL0201] DG(18:3(9Z,12Z,15Z)/18:3(9Z,12Z,15Z)) [chloroplastMembrane] + 0.459449 prot_G00317 [chloroplast] -> holo-[acyl-carrier-protein] [chloroplast] + [GL0301] TG(16:0_18:3(9Z,12Z,15Z)_18:3(9Z,12Z,15Z)) [plastoglobuli]
   Genes: ATJea_1G51100

298. phytyl ester synthase (PES_pg19_EXP_2), EC 2.3.1.-
   [FA0706] 16:0-acp [Hexadecanoyl-[acyl-carrier-protein]] [chloroplast] + [GL0201] DG(18:3(9Z,12Z,15Z)/18:3(9Z,12Z,15Z)) [chloroplastMembrane] + 0.462339 prot_G00950 [chloroplast] -> holo-[acyl-carrier-protein] [chloroplast] + [GL0301] TG(16:0_18:3(9Z,12Z,15Z)_18:3(9Z,12Z,15Z)) [plastoglobuli]
   Genes: ATJea_3G35840

299. phytyl ester synthase (PES_pg38_EXP_1), EC 2.3.1.-
   [FA0705] CoA 16:1(7Z) [cis-hexadec-7-enoyl-CoA] [chloroplastMembrane] + [GL0201] DG(18:3(9Z,12Z,15Z)/18:3(9Z,12Z,15Z)) [chloroplastMembrane] + 0.459449 prot_G00317 [chloroplast] -> CoA [chloroplast] + [GL0301] TG(18:3(9Z,12Z,15Z)/18:3(9Z,12Z,15Z)/16:1(7Z)) [plastoglobuli]
   Genes: ATJea_1G51100

300. phytyl ester synthase (PES_pg38_EXP_2), EC 2.3.1.-
   [FA0705] CoA 16:1(7Z) [cis-hexadec-7-enoyl-CoA] [chloroplastMembrane] + [GL0201] DG(18:3(9Z,12Z,15Z)/18:3(9Z,12Z,15Z)) [chloroplastMembrane] + 0.462339 prot_G00950 [chloroplast] -> CoA [chloroplast] + [GL0301] TG(18:3(9Z,12Z,15Z)/18:3(9Z,12Z,15Z)/16:1(7Z)) [plastoglobuli]
   Genes: ATJea_3G35840

301. phytyl ester synthase (PES_pg57_EXP_1), EC 2.3.1.-
   [FA0705] CoA 16:2(7Z,10Z) [(7Z,10Z)-Hexadecadienoyl-CoA] [chloroplastMembrane] + [GL0201] DG(18:3(9Z,12Z,15Z)/18:3(9Z,12Z,15Z)) [chloroplastMembrane] + 0.459449 prot_G00317 [chloroplast] -> CoA [chloroplast] + [GL0301] TG(16:2(7Z,10Z)_18:3(9Z,12Z,15Z)_18:3(9Z,12Z,15Z)) [plastoglobuli]
   Genes: ATJea_1G51100

302. phytyl ester synthase (PES_pg57_EXP_2), EC 2.3.1.-
   [FA0705] CoA 16:2(7Z,10Z) [(7Z,10Z)-Hexadecadienoyl-CoA] [chloroplastMembrane] + [GL0201] DG(18:3(9Z,12Z,15Z)/18:3(9Z,12Z,15Z)) [chloroplastMembrane] + 0.462339 prot_G00950 [chloroplast] -> CoA [chloroplast] + [GL0301] TG(16:2(7Z,10Z)_18:3(9Z,12Z,15Z)_18:3(9Z,12Z,15Z)) [plastoglobuli]
   Genes: ATJea_3G35840

303. phytyl ester synthase (PES_pg76_EXP_1), EC 2.3.1.-
   [FA0705] CoA 16:3(7Z,10Z,13Z) [(7Z,10Z,13Z)-Hexadecatrienoyl-CoA] [chloroplastMembrane] + [GL0201] DG(18:3(9Z,12Z,15Z)/18:3(9Z,12Z,15Z)) [chloroplastMembrane] + 0.459449 prot_G00317 [chloroplast] -> CoA [chloroplast] + [GL0301] TG(16:3(7Z,10Z,13Z)_18:3(9Z,12Z,15Z)_18:3(9Z,12Z,15Z)) [plastoglobuli]
   Genes: ATJea_1G51100

304. phytyl ester synthase (PES_pg76_EXP_2), EC 2.3.1.-
   [FA0705] CoA 16:3(7Z,10Z,13Z) [(7Z,10Z,13Z)-Hexadecatrienoyl-CoA] [chloroplastMembrane] + [GL0201] DG(18:3(9Z,12Z,15Z)/18:3(9Z,12Z,15Z)) [chloroplastMembrane] + 0.462339 prot_G00950 [chloroplast] -> CoA [chloroplast] + [GL0301] TG(16:3(7Z,10Z,13Z)_18:3(9Z,12Z,15Z)_18:3(9Z,12Z,15Z)) [plastoglobuli]
   Genes: ATJea_3G35840

305. phytyl ester synthase (PES_pg95_EXP_1), EC 2.3.1.-
   [FA0706] 18:0-acp [Stearoyl-(acyl-carrier-protein)] [chloroplast] + [GL0201] DG(18:3(9Z,12Z,15Z)/18:3(9Z,12Z,15Z)) [chloroplastMembrane] + 0.459449 prot_G00317 [chloroplast] -> holo-[acyl-carrier-protein] [chloroplast] + [GL0301] TG(18:3(9Z,12Z,15Z)/18:3(9Z,12Z,15Z)/18:0) [plastoglobuli]
   Genes: ATJea_1G51100

306. phytyl ester synthase (PES_pg95_EXP_2), EC 2.3.1.-
   [FA0706] 18:0-acp [Stearoyl-(acyl-carrier-protein)] [chloroplast] + [GL0201] DG(18:3(9Z,12Z,15Z)/18:3(9Z,12Z,15Z)) [chloroplastMembrane] + 0.462339 prot_G00950 [chloroplast] -> holo-[acyl-carrier-protein] [chloroplast] + [GL0301] TG(18:3(9Z,12Z,15Z)/18:3(9Z,12Z,15Z)/18:0) [plastoglobuli]
   Genes: ATJea_3G35840